iAF987 (SBRG/bigg_models_data): Glycerophospholipid Metabolism
Organism: an organism or community that the file does not name
107 reactions and 26 genes.

1. acetyl-CoA carboxylase, EC 6.4.1.2
   Acetyl-CoA + ATP + Bicarbonate => ADP + H+ + Malonyl-CoA + Phosphate  (cytosol)
   Genes: (Gmet_1216 and Gmet_2476) and Gmet_0983 and Gmet_0984

2. acyl-(acyl carrier protein):phosphate acyltransferase (C12:0)
   Dodecanoyl-ACP (n-C12:0ACP) + H+ + Phosphate => acyl carrier protein + Dodecanoly-phosphate (n-C12:0)  (cytosol)
   Genes: Gmet_1598

3. acyl-phosphate:glycerol-3-phosphate acyltransferase (C12:0)
   Dodecanoly-phosphate (n-C12:0) + Glycerol 3-phosphate => 1-dodecanoyl-sn-glycerol 3-phosphate + H+ + Phosphate  (cytosol)
   Genes: Gmet_3020

4. 1-tetradecanoyl-sn-glycerol 3-phosphate O-acyltransferase (n-C12:0), EC 2.3.1.51
   1-dodecanoyl-sn-glycerol 3-phosphate + Dodecanoyl-ACP (n-C12:0ACP) => acyl carrier protein + 1,2-didodecanoyl-sn-glycerol 3-phosphate  (cytosol)
   Genes: Gmet_0363 or Gmet_0934

5. CDP-diacylglycerol synthetase (n-C12:0), EC 2.7.7.41
   CTP + H+ + 1,2-didodecanoyl-sn-glycerol 3-phosphate => CDP-1,2-didodecanoylglycerol + Diphosphate  (cytosol)
   Genes: Gmet_1255

6. Phosphatidylglycerol synthase (n-C12:0), EC 2.7.8.5
   CDP-1,2-didodecanoylglycerol + Glycerol 3-phosphate => CMP + H+ + Phosphatidylglycerophosphate (didodecanoyl, n-C12:0)  (cytosol)
   Genes: Gmet_1952 or Gmet_0822

7. phosphatidylglycerol phosphate phosphatase (n-C14:0), EC 3.1.3.27
   H2O + Phosphatidylglycerophosphate (didodecanoyl, n-C12:0) => Phosphatidylglycerol (didodecanoyl, n-C12:0) + Phosphate  (cytosol)
   Genes: Gmet_0195

8. Phosphatidylserine syntase (n-C12:0), EC 2.7.8.8
   CDP-1,2-didodecanoylglycerol + L-Serine => CMP + H+ + phosphatidylserine (didodecanoyl, n-C12:0)  (cytosol)
   Genes: Gmet_1264

9. Phosphatidylserine decarboxylase (n-C12:0), EC 4.1.1.65
   H+ + phosphatidylserine (didodecanoyl, n-C12:0) => CO2 + phosphatidylethanolamine (didodecanoyl, n-C12:0)  (cytosol)
   Genes: Gmet_1483 or Gmet_1263

10. acylphosphatase (C12:0), EC 3.6.1.7
   Dodecanoly-phosphate (n-C12:0) + H2O => Dodecanoate (n-C12:0) + 2 H+ + Phosphate  (cytosol)
   Genes: Gmet_2729

11. 2-acyl-glycerophospho-ethanolamine acyltransferase (n-C12:0), EC 2.3.1.40
   2-Acyl-sn-glycero-3-phosphoethanolamine (n-C12:0) + ATP + Dodecanoate (n-C12:0) => AMP + phosphatidylethanolamine (didodecanoyl, n-C12:0) + Diphosphate  (cytosol)
   Genes: Gmet_0086 or Gmet_1613

12. 2-acyl-glycerophospho-glycerol acyltransferase (n-C12:0), EC 2.3.1.40
   2-Acyl-sn-glycero-3-phosphoglycerol (n-C12:0) + ATP + Dodecanoate (n-C12:0) => AMP + Phosphatidylglycerol (didodecanoyl, n-C12:0) + Diphosphate  (cytosol)
   Genes: Gmet_0086 or Gmet_1613

13. acyl-(acyl carrier protein):phosphate acyltransferase (C14:0)
   H+ + Myristoyl-ACP (n-C14:0ACP) + Phosphate => acyl carrier protein + Tetradecanoyl-phosphate (n-C14:0)  (cytosol)
   Genes: Gmet_1598

14. acyl-phosphate:glycerol-3-phosphate acyltransferase (C14:0)
   Glycerol 3-phosphate + Tetradecanoyl-phosphate (n-C14:0) => 1-tetradecanoyl-sn-glycerol 3-phosphate + H+ + Phosphate  (cytosol)
   Genes: Gmet_3020

15. 1-tetradecanoyl-sn-glycerol 3-phosphate O-acyltransferase (n-C14:0), EC 2.3.1.51
   1-tetradecanoyl-sn-glycerol 3-phosphate + Myristoyl-ACP (n-C14:0ACP) => acyl carrier protein + 1,2-ditetradecanoyl-sn-glycerol 3-phosphate  (cytosol)
   Genes: Gmet_0363 or Gmet_0934

16. CDP-diacylglycerol synthetase (n-C14:0), EC 2.7.7.41
   CTP + H+ + 1,2-ditetradecanoyl-sn-glycerol 3-phosphate => CDP-1,2-ditetradecanoylglycerol + Diphosphate  (cytosol)
   Genes: Gmet_1255

17. Phosphatidylglycerol synthase (n-C14:0), EC 2.7.8.5
   CDP-1,2-ditetradecanoylglycerol + Glycerol 3-phosphate => CMP + H+ + Phosphatidylglycerophosphate (ditetradecanoyl, n-C14:0)  (cytosol)
   Genes: Gmet_1952 or Gmet_0822

18. phosphatidylglycerol phosphate phosphatase (n-C14:0), EC 3.1.3.27
   H2O + Phosphatidylglycerophosphate (ditetradecanoyl, n-C14:0) => Phosphatidylglycerol (ditetradecanoyl, n-C14:0) + Phosphate  (cytosol)
   Genes: Gmet_0195

19. Phosphatidylserine syntase (n-C14:0), EC 2.7.8.8
   CDP-1,2-ditetradecanoylglycerol + L-Serine => CMP + H+ + phosphatidylserine (ditetradecanoyl, n-C14:0)  (cytosol)
   Genes: Gmet_1264

20. Phosphatidylserine decarboxylase (n-C14:0), EC 4.1.1.65
   H+ + phosphatidylserine (ditetradecanoyl, n-C14:0) => CO2 + phosphatidylethanolamine (ditetradecanoyl, n-C14:0)  (cytosol)
   Genes: Gmet_1483 or Gmet_1263

21. acylphosphatase (C14:0), EC 3.6.1.7
   H2O + Tetradecanoyl-phosphate (n-C14:0) => 2 H+ + Phosphate + tetradecanoate (n-C14:0)  (cytosol)
   Genes: Gmet_2729

22. 2-acyl-glycerophospho-ethanolamine acyltransferase (n-C14:0), EC 2.3.1.40
   2-Acyl-sn-glycero-3-phosphoethanolamine (n-C14:0) + ATP + tetradecanoate (n-C14:0) => AMP + phosphatidylethanolamine (ditetradecanoyl, n-C14:0) + Diphosphate  (cytosol)
   Genes: Gmet_0086 or Gmet_1613

23. 2-acyl-glycerophospho-glycerol acyltransferase (n-C14:0), EC 2.3.1.40
   2-Acyl-sn-glycero-3-phosphoglycerol (n-C14:0) + ATP + tetradecanoate (n-C14:0) => AMP + Phosphatidylglycerol (ditetradecanoyl, n-C14:0) + Diphosphate  (cytosol)
   Genes: Gmet_0086 or Gmet_1613

24. acyl-(acyl carrier protein):phosphate acyltransferase (C14:1)
   H+ + Phosphate + cis-tetradec-7-enoyl-[acyl-carrier protein] (n-C14:1) => acyl carrier protein + Tetradecanoyl-phosphate (n-C14:1)  (cytosol)
   Genes: Gmet_1598

25. acyl-phosphate:glycerol-3-phosphate acyltransferase (C14:1)
   Glycerol 3-phosphate + Tetradecanoyl-phosphate (n-C14:1) => 1-tetradec-7-enoyl-sn-glycerol 3-phosphate + H+ + Phosphate  (cytosol)
   Genes: Gmet_3020

26. 1-tetradec-7-enoyl-sn-glycerol 3-phosphate O-acyltransferase (n-C14:1), EC 2.3.1.51
   1-tetradec-7-enoyl-sn-glycerol 3-phosphate + cis-tetradec-7-enoyl-[acyl-carrier protein] (n-C14:1) => acyl carrier protein + 1,2-ditetradec-7-enoyl-sn-glycerol 3-phosphate  (cytosol)
   Genes: Gmet_0363 or Gmet_0934

27. CDP-diacylglycerol synthetase (n-C14:1), EC 2.7.7.41
   CTP + H+ + 1,2-ditetradec-7-enoyl-sn-glycerol 3-phosphate => CDP-1,2-ditetradec-7-enoylglycerol + Diphosphate  (cytosol)
   Genes: Gmet_1255

28. Phosphatidylglycerol synthase (n-C14:1), EC 2.7.8.5
   CDP-1,2-ditetradec-7-enoylglycerol + Glycerol 3-phosphate => CMP + H+ + Phosphatidylglycerophosphate (ditetradec-7-enoyl, n-C14:1)  (cytosol)
   Genes: Gmet_1952 or Gmet_0822

29. phosphatidylglycerol phosphate phosphatase (n-C14:1), EC 3.1.3.27
   H2O + Phosphatidylglycerophosphate (ditetradec-7-enoyl, n-C14:1) => Phosphatidylglycerol (ditetradec-7-enoyl, n-C14:1) + Phosphate  (cytosol)
   Genes: Gmet_0195

30. Phosphatidylserine syntase (n-C14:1), EC 2.7.8.8
   CDP-1,2-ditetradec-7-enoylglycerol + L-Serine => CMP + H+ + phosphatidylserine (ditetradec-7-enoyl, n-C14:1)  (cytosol)
   Genes: Gmet_1264

31. Phosphatidylserine decarboxylase (n-C14:1), EC 4.1.1.65
   H+ + phosphatidylserine (ditetradec-7-enoyl, n-C14:1) => CO2 + phosphatidylethanolamine (ditetradec-7-enoyl, n-C14:1)  (cytosol)
   Genes: Gmet_1483 or Gmet_1263

32. acylphosphatase (C14:1), EC 3.6.1.7
   H2O + Tetradecanoyl-phosphate (n-C14:1) => 2 H+ + Phosphate + tetradecenoate (n-C14:1)  (cytosol)
   Genes: Gmet_2729

33. 2-acyl-glycerophospho-ethanolamine acyltransferase (n-C14:1), EC 2.3.1.40
   2-Acyl-sn-glycero-3-phosphoethanolamine (n-C14:1) + ATP + tetradecenoate (n-C14:1) => AMP + phosphatidylethanolamine (ditetradec-7-enoyl, n-C14:1) + Diphosphate  (cytosol)
   Genes: Gmet_0086 or Gmet_1613

34. 2-acyl-glycerophospho-glycerol acyltransferase (n-C14:1), EC 2.3.1.40
   2-Acyl-sn-glycero-3-phosphoglycerol (n-C14:1) + ATP + tetradecenoate (n-C14:1) => AMP + Phosphatidylglycerol (ditetradec-7-enoyl, n-C14:1) + Diphosphate  (cytosol)
   Genes: Gmet_0086 or Gmet_1613

35. acyl-(acyl carrier protein):phosphate acyltransferase (C16:0)
   H+ + Palmitoyl-ACP (n-C16:0ACP) + Phosphate => acyl carrier protein + Hexadecanoyl-phosphate (n-C16:0)  (cytosol)
   Genes: Gmet_1598

36. acyl-phosphate:glycerol-3-phosphate acyltransferase (C16:0)
   Glycerol 3-phosphate + Hexadecanoyl-phosphate (n-C16:0) => 1-hexadecanoyl-sn-glycerol 3-phosphate + H+ + Phosphate  (cytosol)
   Genes: Gmet_3020

37. 1-hexadecanoyl-sn-glycerol 3-phosphate O-acyltransferase (n-C16:0), EC 2.3.1.51
   1-hexadecanoyl-sn-glycerol 3-phosphate + Palmitoyl-ACP (n-C16:0ACP) => acyl carrier protein + 1,2-dihexadecanoyl-sn-glycerol 3-phosphate  (cytosol)
   Genes: Gmet_0934 or Gmet_0363

38. CDP-diacylglycerol synthetase (n-C16:0), EC 2.7.7.41
   CTP + H+ + 1,2-dihexadecanoyl-sn-glycerol 3-phosphate => CDP-1,2-dihexadecanoylglycerol + Diphosphate  (cytosol)
   Genes: Gmet_1255

39. Phosphatidylglycerol synthase (n-C16:0), EC 2.7.8.5
   CDP-1,2-dihexadecanoylglycerol + Glycerol 3-phosphate => CMP + H+ + Phosphatidylglycerophosphate (dihexadecanoyl, n-C16:0)  (cytosol)
   Genes: Gmet_1952 or Gmet_0822

40. phosphatidylglycerol phosphate phosphatase (n-C16:0), EC 3.1.3.27
   H2O + Phosphatidylglycerophosphate (dihexadecanoyl, n-C16:0) => Phosphatidylglycerol (dihexadecanoyl, n-C16:0) + Phosphate  (cytosol)
   Genes: Gmet_0195

41. Phosphatidylserine syntase (n-C16:0), EC 2.7.8.8
   CDP-1,2-dihexadecanoylglycerol + L-Serine => CMP + H+ + phosphatidylserine (dihexadecanoyl, n-C16:0)  (cytosol)
   Genes: Gmet_1264

42. Phosphatidylserine decarboxylase (n-C16:0), EC 4.1.1.65
   H+ + phosphatidylserine (dihexadecanoyl, n-C16:0) => CO2 + phosphatidylethanolamine (dihexadecanoyl, n-C16:0)  (cytosol)
   Genes: Gmet_1483 or Gmet_1263

43. acylphosphatase (C16:0), EC 3.6.1.7
   H2O + Hexadecanoyl-phosphate (n-C16:0) => 2 H+ + Hexadecanoate (n-C16:0) + Phosphate  (cytosol)
   Genes: Gmet_2729

44. 2-acyl-glycerophospho-ethanolamine acyltransferase (n-C16:0), EC 2.3.1.40
   2-Acyl-sn-glycero-3-phosphoethanolamine (n-C16:0) + ATP + Hexadecanoate (n-C16:0) => AMP + phosphatidylethanolamine (dihexadecanoyl, n-C16:0) + Diphosphate  (cytosol)
   Genes: Gmet_0086 or Gmet_1613

45. 2-acyl-glycerophospho-glycerol acyltransferase (n-C16:0), EC 2.3.1.40
   2-Acyl-sn-glycero-3-phosphoglycerol (n-C16:0) + ATP + Hexadecanoate (n-C16:0) => AMP + Phosphatidylglycerol (dihexadecanoyl, n-C16:0) + Diphosphate  (cytosol)
   Genes: Gmet_0086 or Gmet_1613

46. acyl-(acyl carrier protein):phosphate acyltransferase (C16:1)
   H+ + cis-hexadec-9-enoyl-[acyl-carrier protein] (n-C16:1) + Phosphate => acyl carrier protein + Hexadecanoyl-phosphate (n-C16:1)  (cytosol)
   Genes: Gmet_1598

47. acyl-phosphate:glycerol-3-phosphate acyltransferase (C16:1)
   Glycerol 3-phosphate + Hexadecanoyl-phosphate (n-C16:1) => 1-hexadec-9-enoyl-sn-glycerol 3-phosphate + H+ + Phosphate  (cytosol)
   Genes: Gmet_3020

48. 1-hexadec-7-enoyl-sn-glycerol 3-phosphate O-acyltransferase (n-C16:1), EC 2.3.1.51
   1-hexadec-9-enoyl-sn-glycerol 3-phosphate + cis-hexadec-9-enoyl-[acyl-carrier protein] (n-C16:1) => acyl carrier protein + 1,2-dihexadec-9-enoyl-sn-glycerol 3-phosphate  (cytosol)
   Genes: Gmet_0934 or Gmet_0363

49. CDP-diacylglycerol synthetase (n-C16:1), EC 2.7.7.41
   CTP + H+ + 1,2-dihexadec-9-enoyl-sn-glycerol 3-phosphate => CDP-1,2-dihexadec-9-enoylglycerol + Diphosphate  (cytosol)
   Genes: Gmet_1255

50. Phosphatidylglycerol synthase (n-C16:1), EC 2.7.8.5
   CDP-1,2-dihexadec-9-enoylglycerol + Glycerol 3-phosphate => CMP + H+ + Phosphatidylglycerophosphate (dihexadec-9-enoyl, n-C16:1)  (cytosol)
   Genes: Gmet_1952 or Gmet_0822

51. phosphatidylglycerol phosphate phosphatase (n-C16:1), EC 3.1.3.27
   H2O + Phosphatidylglycerophosphate (dihexadec-9-enoyl, n-C16:1) => Phosphatidylglycerol (dihexadec-9-enoyl, n-C16:1) + Phosphate  (cytosol)
   Genes: Gmet_0195

52. cyclopropane fatty acid synthase (Phosphatidylglycerol, n-C16:0), EC 2.1.1.79
   2 S-Adenosyl-L-methionine + Phosphatidylglycerol (dihexadec-9-enoyl, n-C16:1) => 2 S-Adenosyl-L-homocysteine + cyclopropane phosphatidylglycerol (dihexadec-9,10-cyclo-anoyl, n-C16:0 cyclo) + 2 H+  (cytosol)
   Genes: Gmet_2187

53. Phosphatidylserine syntase (n-C16:1), EC 2.7.8.8
   CDP-1,2-dihexadec-9-enoylglycerol + L-Serine => CMP + H+ + phosphatidylserine (dihexadec-9-enoyl, n-C16:1)  (cytosol)
   Genes: Gmet_1264

54. Phosphatidylserine decarboxylase (n-C16:1), EC 4.1.1.65
   H+ + phosphatidylserine (dihexadec-9-enoyl, n-C16:1) => CO2 + phosphatidylethanolamine (dihexadec-9enoyl, n-C16:1)  (cytosol)
   Genes: Gmet_1483 or Gmet_1263

55. cyclopropane fatty acid synthase (Phosphatidylethanolamine, n-C16:0), EC 2.1.1.79
   2 S-Adenosyl-L-methionine + phosphatidylethanolamine (dihexadec-9enoyl, n-C16:1) => 2 S-Adenosyl-L-homocysteine + cyclopropane phosphatidylethanolamine (dihexadec-9,10-cyclo-anoyl, n-C16:0 cyclo) + 2 H+  (cytosol)
   Genes: Gmet_2187

56. acylphosphatase (C16:1), EC 3.6.1.7
   H2O + Hexadecanoyl-phosphate (n-C16:1) => 2 H+ + Hexadecenoate (n-C16:1) + Phosphate  (cytosol)
   Genes: Gmet_2729

57. 2-acyl-glycerophospho-ethanolamine acyltransferase (n-C16:1), EC 2.3.1.40
   2-Acyl-sn-glycero-3-phosphoethanolamine (n-C16:1) + ATP + Hexadecenoate (n-C16:1) => AMP + phosphatidylethanolamine (dihexadec-9enoyl, n-C16:1) + Diphosphate  (cytosol)
   Genes: Gmet_0086 or Gmet_1613

58. 2-acyl-glycerophospho-glycerol acyltransferase (n-C16:1), EC 2.3.1.40
   2-Acyl-sn-glycero-3-phosphoglycerol (n-C16:1) + ATP + Hexadecenoate (n-C16:1) => AMP + Phosphatidylglycerol (dihexadec-9-enoyl, n-C16:1) + Diphosphate  (cytosol)
   Genes: Gmet_0086 or Gmet_1613

59. acyl-(acyl carrier protein):phosphate acyltransferase (C18:0)
   H+ + Octadecanoyl-ACP (n-C18:0ACP) + Phosphate => acyl carrier protein + Octadecanoyl-phosphate (n-C18:0)  (cytosol)
   Genes: Gmet_1598

60. acyl-phosphate:glycerol-3-phosphate acyltransferase (C18:0)
   Glycerol 3-phosphate + Octadecanoyl-phosphate (n-C18:0) => 1-octadecanoyl-sn-glycerol 3-phosphate + H+ + Phosphate  (cytosol)
   Genes: Gmet_3020

61. 1-octadecanoyl-sn-glycerol 3-phosphate O-acyltransferase (n-C18:0), EC 2.3.1.51
   1-octadecanoyl-sn-glycerol 3-phosphate + Octadecanoyl-ACP (n-C18:0ACP) => acyl carrier protein + 1,2-dioctadecanoyl-sn-glycerol 3-phosphate  (cytosol)
   Genes: Gmet_0934 or Gmet_0363

62. CDP-diacylglycerol synthetase (n-C18:0), EC 2.7.7.41
   CTP + H+ + 1,2-dioctadecanoyl-sn-glycerol 3-phosphate => CDP-1,2-dioctadecanoylglycerol + Diphosphate  (cytosol)
   Genes: Gmet_1255

63. Phosphatidylglycerol synthase (n-C18:0), EC 2.7.8.5
   CDP-1,2-dioctadecanoylglycerol + Glycerol 3-phosphate => CMP + H+ + Phosphatidylglycerophosphate (dioctadecanoyl, n-C18:0)  (cytosol)
   Genes: Gmet_1952 or Gmet_0822

64. phosphatidylglycerol phosphate phosphatase (n-C18:0), EC 3.1.3.27
   H2O + Phosphatidylglycerophosphate (dioctadecanoyl, n-C18:0) => Phosphatidylglycerol (dioctadecanoyl, n-C18:0) + Phosphate  (cytosol)
   Genes: Gmet_0195

65. Phosphatidylserine syntase (n-C18:0), EC 2.7.8.8
   CDP-1,2-dioctadecanoylglycerol + L-Serine => CMP + H+ + phosphatidylserine (dioctadecanoyl, n-C18:0)  (cytosol)
   Genes: Gmet_1264

66. Phosphatidylserine decarboxylase (n-C18:0), EC 4.1.1.65
   H+ + phosphatidylserine (dioctadecanoyl, n-C18:0) => CO2 + phosphatidylethanolamine (dioctadecanoyl, n-C18:0)  (cytosol)
   Genes: Gmet_1263 or Gmet_1483

67. acylphosphatase (C18:0), EC 3.6.1.7
   H2O + Octadecanoyl-phosphate (n-C18:0) => 2 H+ + octadecanoate (n-C18:0) + Phosphate  (cytosol)
   Genes: Gmet_2729

68. 2-acyl-glycerophospho-ethanolamine acyltransferase (n-C18:0), EC 2.3.1.40
   2-Acyl-sn-glycero-3-phosphoethanolamine (n-C18:0) + ATP + octadecanoate (n-C18:0) => AMP + phosphatidylethanolamine (dioctadecanoyl, n-C18:0) + Diphosphate  (cytosol)
   Genes: Gmet_0086 or Gmet_1613

69. 2-acyl-glycerophospho-glycerol acyltransferase (n-C18:0), EC 2.3.1.40
   2-Acyl-sn-glycero-3-phosphoglycerol (n-C18:0) + ATP + octadecanoate (n-C18:0) => AMP + Phosphatidylglycerol (dioctadecanoyl, n-C18:0) + Diphosphate  (cytosol)
   Genes: Gmet_0086 or Gmet_1613

70. acyl-(acyl carrier protein):phosphate acyltransferase (C18:1)
   H+ + cis-octadec-11-enoyl-[acyl-carrier protein] (n-C18:1) + Phosphate => acyl carrier protein + Octadecanoyl-phosphate (n-C18:1)  (cytosol)
   Genes: Gmet_1598

71. acyl-phosphate:glycerol-3-phosphate acyltransferase (C18:1)
   Glycerol 3-phosphate + Octadecanoyl-phosphate (n-C18:1) => 1-octadec-11-enoyl-sn-glycerol 3-phosphate + H+ + Phosphate  (cytosol)
   Genes: Gmet_3020

72. 1-octadec-7-enoyl-sn-glycerol 3-phosphate O-acyltransferase (n-C18:1), EC 2.3.1.51
   1-octadec-11-enoyl-sn-glycerol 3-phosphate + cis-octadec-11-enoyl-[acyl-carrier protein] (n-C18:1) => acyl carrier protein + 1,2-dioctadec-11-enoyl-sn-glycerol 3-phosphate  (cytosol)
   Genes: Gmet_0934 or Gmet_0363

73. CDP-diacylglycerol synthetase (n-C18:1), EC 2.7.7.41
   CTP + H+ + 1,2-dioctadec-11-enoyl-sn-glycerol 3-phosphate => CDP-1,2-dioctadec-11-enoylglycerol + Diphosphate  (cytosol)
   Genes: Gmet_1255

74. Phosphatidylglycerol synthase (n-C18:1), EC 2.7.8.5
   CDP-1,2-dioctadec-11-enoylglycerol + Glycerol 3-phosphate => CMP + H+ + Phosphatidylglycerophosphate (dioctadec-11-enoyl, n-C18:1)  (cytosol)
   Genes: Gmet_1952 or Gmet_0822

75. phosphatidylglycerol phosphate phosphatase (n-C18:1), EC 3.1.3.27
   H2O + Phosphatidylglycerophosphate (dioctadec-11-enoyl, n-C18:1) => Phosphatidylglycerol (dioctadec-11-enoyl, n-C18:1) + Phosphate  (cytosol)
   Genes: Gmet_0195

76. cyclopropane fatty acid synthase (Phosphatidylglycerol, n-C18:0), EC 2.1.1.79
   2 S-Adenosyl-L-methionine + Phosphatidylglycerol (dioctadec-11-enoyl, n-C18:1) => 2 S-Adenosyl-L-homocysteine + cyclopropane phosphatidylglycerol (dioctadec-11,12-cyclo-anoyl, n-C18:0 cyclo) + 2 H+  (cytosol)
   Genes: Gmet_2187

77. Phosphatidylserine syntase (n-C18:1), EC 2.7.8.8
   CDP-1,2-dioctadec-11-enoylglycerol + L-Serine => CMP + H+ + phosphatidylserine (dioctadec-11-enoyl, n-C18:1)  (cytosol)
   Genes: Gmet_1264

78. Phosphatidylserine decarboxylase (n-C18:1), EC 4.1.1.65
   H+ + phosphatidylserine (dioctadec-11-enoyl, n-C18:1) => CO2 + phosphatidylethanolamine (dioctadec-11-enoyl, n-C18:1)  (cytosol)
   Genes: Gmet_1263 or Gmet_1483

79. cyclopropane fatty acid synthase (Phosphatidylethanolamine, n-C18:0), EC 2.1.1.79
   2 S-Adenosyl-L-methionine + phosphatidylethanolamine (dioctadec-11-enoyl, n-C18:1) => 2 S-Adenosyl-L-homocysteine + cyclopropane phosphatidylethanolamine (dioctadec-11,12-cyclo-anoyl, n-C18:0 cyclo) + 2 H+  (cytosol)
   Genes: Gmet_2187

80. acylphosphatase (C18:1), EC 3.6.1.7
   H2O + Octadecanoyl-phosphate (n-C18:1) => 2 H+ + octadecenoate (n-C18:1) + Phosphate  (cytosol)
   Genes: Gmet_2729

81. 2-acyl-glycerophospho-ethanolamine acyltransferase (n-C18:1), EC 2.3.1.40
   2-Acyl-sn-glycero-3-phosphoethanolamine (n-C18:1) + ATP + octadecenoate (n-C18:1) => AMP + phosphatidylethanolamine (dioctadec-11-enoyl, n-C18:1) + Diphosphate  (cytosol)
   Genes: Gmet_0086 or Gmet_1613

82. 2-acyl-glycerophospho-glycerol acyltransferase (n-C18:1), EC 2.3.1.40
   2-Acyl-sn-glycero-3-phosphoglycerol (n-C18:1) + ATP + octadecenoate (n-C18:1) => AMP + Phosphatidylglycerol (dioctadec-11-enoyl, n-C18:1) + Diphosphate  (cytosol)
   Genes: Gmet_0086 or Gmet_1613

83. alcohol dehydrogenase (glycerol), EC 1.1.1.1
   D-Glyceraldehyde + H+ + NADH <=> Glycerol + NAD+  (cytosol)
   Genes: Gmet_1046

84. diacylglycerol kinase (n-C12:0), EC 2.7.1.107
   1,2-Diacyl-sn-glycerol (didodecanoyl, n-C12:0) + ATP => ADP + H+ + 1,2-didodecanoyl-sn-glycerol 3-phosphate  (cytosol)
   Genes: Gmet_2369 or Gmet_2741

85. diacylglycerol kinase (n-C14:0), EC 2.7.1.107
   1,2-Diacyl-sn-glycerol (ditetradecanoyl, n-C14:0) + ATP => ADP + H+ + 1,2-ditetradecanoyl-sn-glycerol 3-phosphate  (cytosol)
   Genes: Gmet_2369 or Gmet_2741

86. diacylglycerol kinase (n-C14:1), EC 2.7.1.107
   1,2-Diacyl-sn-glycerol (ditetradec-7-enoyl, n-C14:1) + ATP => ADP + H+ + 1,2-ditetradec-7-enoyl-sn-glycerol 3-phosphate  (cytosol)
   Genes: Gmet_2369 or Gmet_2741

87. diacylglycerol kinase (n-C16:0), EC 2.7.1.107
   1,2-Diacyl-sn-glycerol (dihexadecanoyl, n-C16:0) + ATP => ADP + H+ + 1,2-dihexadecanoyl-sn-glycerol 3-phosphate  (cytosol)
   Genes: Gmet_2369 or Gmet_2741

88. diacylglycerol kinase (n-C16:1), EC 2.7.1.107
   1,2-Diacyl-sn-glycerol (dihexadec-9-enoyl, n-C16:1) + ATP => ADP + H+ + 1,2-dihexadec-9-enoyl-sn-glycerol 3-phosphate  (cytosol)
   Genes: Gmet_2369 or Gmet_2741

89. diacylglycerol kinase (n-C18:0), EC 2.7.1.107
   1,2-Diacyl-sn-glycerol (dioctadecanoyl, n-C18:0) + ATP => ADP + H+ + 1,2-dioctadecanoyl-sn-glycerol 3-phosphate  (cytosol)
   Genes: Gmet_2369 or Gmet_2741

90. diacylglycerol kinase (n-C18:1), EC 2.7.1.107
   1,2-Diacyl-sn-glycerol (dioctadec-11-enoyl, n-C18:1) + ATP => ADP + H+ + 1,2-dioctadec-11-enoyl-sn-glycerol 3-phosphate  (cytosol)
   Genes: Gmet_2369 or Gmet_2741

91. fatty-acid-CoA thioesterase (tetradecanoate), EC 3.1.2.2
   H2O + Tetradecanoyl-CoA (n-C14:0CoA) => CoA + H+ + tetradecanoate (n-C14:0)  (cytosol)
   Genes: Gmet_0769

92. fatty-acid-CoA thioesterase (hexadecanoate), EC 3.1.2.2, 3.1.2.22
   H2O + Palmitoyl-CoA (n-C16:0CoA) => CoA + H+ + Hexadecanoate (n-C16:0)  (cytosol)
   Genes: Gmet_0769

93. fatty-acid-CoA thioesterase (hexadecenoate)
   H2O + Hexadecenoyl-CoA (n-C16:1CoA) => CoA + H+ + Hexadecenoate (n-C16:1)  (cytosol)
   Genes: Gmet_0769

94. phosphatidylglycerol phosphate phosphatase (periplasm, n-C14:0), EC 3.1.3.27
   H2O + Phosphatidylglycerophosphate (didodecanoyl, n-C12:0) => Phosphatidylglycerol (didodecanoyl, n-C12:0) + Phosphate  (periplasm)
   Genes: Gmet_0195

95. cardiolipin synthase (periplasmic, n-C12:0)
   2 Phosphatidylglycerol (didodecanoyl, n-C12:0) <=> cardiolipin (tetradodecanoyl, n-C12:0) + Glycerol  (periplasm)
   Genes: Gmet_0078 or Gmet_3078 or Gmet_0065

96. cardiolipin synthase (periplasmic, n-C14:0)
   2 Phosphatidylglycerol (ditetradecanoyl, n-C14:0) <=> cardiolipin (tetratetradecanoyl, n-C14:0) + Glycerol  (periplasm)
   Genes: Gmet_3078 or Gmet_0065 or Gmet_0078

97. cardiolipin synthase (periplasmic, n-C14:1)
   2 Phosphatidylglycerol (ditetradec-7-enoyl, n-C14:1) <=> cardiolipin (tetratetradec-7-enoyl, n-C14:1) + Glycerol  (periplasm)
   Genes: Gmet_3078 or Gmet_0065 or Gmet_0078

98. cardiolipin synthase (periplasmic, n-C16:0)
   2 Phosphatidylglycerol (dihexadecanoyl, n-C16:0) <=> cardiolipin (tetrahexadecanoyl, n-C16:0) + Glycerol  (periplasm)
   Genes: Gmet_3078 or Gmet_0065 or Gmet_0078

99. cardiolipin synthase (periplasmic, n-C16:1)
   2 Phosphatidylglycerol (dihexadec-9-enoyl, n-C16:1) <=> cardiolipin (tetrahexadec-9-enoyl, n-C16:1) + Glycerol  (periplasm)
   Genes: Gmet_3078 or Gmet_0065 or Gmet_0078

100. cardiolipin synthase (periplasmic, n-C18:0)
   2 Phosphatidylglycerol (dioctadecanoyl, n-C18:0) <=> cardiolipin (tetraoctadecanoyl, n-C18:0) + Glycerol  (periplasm)
   Genes: Gmet_3078 or Gmet_0065 or Gmet_0078

101. cardiolipin synthase (periplasmic, n-C18:1)
   2 Phosphatidylglycerol (dioctadec-11-enoyl, n-C18:1) <=> cardiolipin (tetraoctadec-11-enoyl, n-C18:1) + Glycerol  (periplasm)
   Genes: Gmet_3078 or Gmet_0065 or Gmet_0078

102. phosphatidylglycerol phosphate phosphatase (periplasm, n-C14:0), EC 3.1.3.27
   H2O + Phosphatidylglycerophosphate (ditetradecanoyl, n-C14:0) => Phosphatidylglycerol (ditetradecanoyl, n-C14:0) + Phosphate  (periplasm)
   Genes: Gmet_0195

103. phosphatidylglycerol phosphate phosphatase (periplasm, n-C14:1), EC 3.1.3.27
   H2O + Phosphatidylglycerophosphate (ditetradec-7-enoyl, n-C14:1) => Phosphatidylglycerol (ditetradec-7-enoyl, n-C14:1) + Phosphate  (periplasm)
   Genes: Gmet_0195

104. phosphatidylglycerol phosphate phosphatase (periplasm, n-C16:0), EC 3.1.3.27
   H2O + Phosphatidylglycerophosphate (dihexadecanoyl, n-C16:0) => Phosphatidylglycerol (dihexadecanoyl, n-C16:0) + Phosphate  (periplasm)
   Genes: Gmet_0195

105. phosphatidylglycerol phosphate phosphatase (periplasm, n-C16:1), EC 3.1.3.27
   H2O + Phosphatidylglycerophosphate (dihexadec-9-enoyl, n-C16:1) => Phosphatidylglycerol (dihexadec-9-enoyl, n-C16:1) + Phosphate  (periplasm)
   Genes: Gmet_0195

106. phosphatidylglycerol phosphate phosphatase (periplasm, n-C18:0), EC 3.1.3.27
   H2O + Phosphatidylglycerophosphate (dioctadecanoyl, n-C18:0) => Phosphatidylglycerol (dioctadecanoyl, n-C18:0) + Phosphate  (periplasm)
   Genes: Gmet_0195

107. phosphatidylglycerol phosphate phosphatase (periplasm, n-C18:1), EC 3.1.3.27
   H2O + Phosphatidylglycerophosphate (dioctadec-11-enoyl, n-C18:1) => Phosphatidylglycerol (dioctadec-11-enoyl, n-C18:1) + Phosphate  (periplasm)
   Genes: Gmet_0195

Genes: Gmet_0086, Gmet_1613, Gmet_1216, Gmet_2476, Gmet_0983, Gmet_0984, Gmet_1598, Gmet_0363, Gmet_0934, Gmet_1046, Gmet_3020, Gmet_2729, Gmet_2187, Gmet_0078, Gmet_3078, Gmet_0065, Gmet_2369, Gmet_2741, Gmet_1255, Gmet_0769, Gmet_0195, Gmet_1952, Gmet_0822, Gmet_1483, Gmet_1263, Gmet_1264